Retinol metabolism in Pseudomonas putida KT2440
Subsystem of Pseudomonas_SEED_model (Devlin-Moyer/macaw), a genome-scale metabolic model of Pseudomonas putida KT2440. It holds 5 reactions and 8 genes.
The model file names no subsystems; reactions are grouped by the subsystem or pathway that their identifiers have in BiGG, VMH, KEGG or MetaCyc, so a group may be only a fragment of its pathway.

1. Palmitoyl-CoA:retinol O-acyltransferase, EC 2.3.1.76
   Palmitoyl-CoA + Retinol <=> CoA + Retinol palmitate  (cytosol_0)
   Genes: PP_0774

2. beta-Carotene:oxygen 15,15'-oxidoreductase (bond-cleaving), EC 1.13.11.63, 1.14.99.36
   O2 + beta-Carotene <=> 2 Retinal  (cytosol_0)
   Genes: PP_1415

3. Retinol:NAD+ oxidoreductase, EC 1.1.1.1, 1.1.1.105
   NAD + Retinol <=> NADH + H+ + Retinal  (cytosol_0)
   Genes: PP_2650 or PP_2049 or PP_4760 or PP_2426 or PP_2682 or PP_3839

4. Acyl-CoA:retinol O-acyltransferase, EC 2.3.1.76
   Retinol + Acyl-CoA <=> CoA + H+ + Retinyl ester  (cytosol_0)
   Genes: PP_0774

5. Palmitoyl-CoA:retinol O-acyltransferase, EC 2.3.1.76
   Palmitoyl-CoA + 11-cis-Retinol <=> CoA + 11-cis-Retinyl palmitate  (cytosol_0)
   Genes: PP_0774

Genes: PP_0774, PP_1415, PP_2650, PP_2049, PP_4760, PP_2426, PP_2682, PP_3839